One subsystem of 2026092.4 (emmamglass/bacterialvaginosis_interactions), a genome-scale metabolic model of Bifidobacteriaceae bacterium GH005: 34 reactions and 6 genes.
The model file names no subsystems; reactions are grouped by the subsystem or pathway that their identifiers have in BiGG, VMH, KEGG or MetaCyc, so a group may be only a fragment of its pathway.
Gene identifiers with a prefix, such as sgy:Sgly_3035, appear to be sequence matches in KEGG and can belong to other species.

1. 2enoyl-acp reductase (c4:0), EC 1.3.1.9, 2.3.1.86
   NAD + Butyryl-ACP ⇌ NADH + But-2-enoyl-[acyl-carrier protein] + 2 H+  (cytosol)
   Genes: sgy:Sgly_3035 or gva:HMPREF0424_1197

2. Crotonoyl-[Acyl-Carrier-Protein] Hydratase, EC 4.2.1.58
   (R)-3-Hydroxybutanoyl-[acyl-carrier protein] ⇌ H2O + But-2-enoyl-[acyl-carrier protein]  (cytosol)
   Genes: gva:HMPREF0424_1197

3. C-acyltransferase(decarboxylating, oxoacyl- and enoyl-reducing), EC 1.3.1.9, 2.3.1.86
   Myristoyl-ACP + NAD ⇌ (2E)-Tetradecenoyl-[acp] + NADH + 2 H+  (cytosol)
   Genes: sgy:Sgly_3035 or gva:HMPREF0424_1197

4. Fatty-Acid Synthase, EC 2.3.1.85, 2.3.1.86, 4.2.1.59
   HMA ⇌ H2O + (2E)-Tetradecenoyl-[acp]  (cytosol)
   Genes: gva:HMPREF0424_1197

5. Trans Dodec-2-Enoyl-[Acp] Reductase, EC 1.3.1.9, 2.3.1.86
   Dodecanoyl-ACP + NAD ⇌ (2E)-Dodecenoyl-[acp] + NADH + 2 H+  (cytosol)
   Genes: sgy:Sgly_3035 or gva:HMPREF0424_1197

6. Fatty-Acid Synthase, EC 2.3.1.85, 2.3.1.86, 4.2.1.58
   D-3-Hydroxydodecanoyl-[acp] ⇌ H2O + (2E)-Dodecenoyl-[acp]  (cytosol)
   Genes: gva:HMPREF0424_1197

7. 2enoyl-acp reductase (c16:0), EC 1.3.1.9, 2.3.1.86
   hexadecanoyl-acp + NAD ⇌ (2E)-Hexadecenoyl-[acp] + NADH + H+  (cytosol)
   Genes: sgy:Sgly_3035 or gva:HMPREF0424_1197

8. Fatty-Acid Synthase, EC 2.3.1.85, 2.3.1.86, 4.2.1.61
   2 H+ + R-3-hydroxypalmitoyl-acyl-carrierprotein- ⇌ H2O + (2E)-Hexadecenoyl-[acp]  (cytosol)
   Genes: gva:HMPREF0424_1197

9. Trans Oct-2-Enoyl-[Acp] Reductase, EC 1.3.1.9, 2.3.1.86
   Octanoyl-ACP + NAD ⇌ (2E)-Octenoyl-[acp] + NADH + H+  (cytosol)
   Genes: sgy:Sgly_3035 or gva:HMPREF0424_1197

10. Fatty-Acid Synthase, EC 2.3.1.85, 2.3.1.86, 4.2.1.58
   (R)-3-Hydroxyoctanoyl-[acyl-carrier protein] ⇌ H2O + (2E)-Octenoyl-[acp]  (cytosol)
   Genes: gva:HMPREF0424_1197

11. 2enoyl-acp reductase (c10:0), EC 1.3.1.9, 2.3.1.86
   Decanoyl-ACP + NAD ⇌ (2E)-Decenoyl-[acp] + NADH + 2 H+  (cytosol)
   Genes: sgy:Sgly_3035 or gva:HMPREF0424_1197

12. Fatty-Acid Synthase, EC 2.3.1.85, 2.3.1.86, 4.2.1.58
   (R)-3-Hydroxydecanoyl-[acyl-carrier protein] ⇌ H2O + H+ + (2E)-Decenoyl-[acp]  (cytosol)
   Genes: gva:HMPREF0424_1197

13. Trans Hex-2-Enoyl-[Acp]-Reductase, EC 1.3.1.9, 2.3.1.86
   Hexanoyl-ACP + NAD ⇌ (2E)-Hexenoyl-[acp] + NADH + H+  (cytosol)
   Genes: sgy:Sgly_3035 or gva:HMPREF0424_1197

14. Fatty-Acid Synthase, EC 2.3.1.85, 2.3.1.86, 4.2.1.58
   D-3-Hydroxyhexanoyl-[acp] ⇌ H2O + (2E)-Hexenoyl-[acp]  (cytosol)
   Genes: gva:HMPREF0424_1197

15. Acyl-Coenzyme A Ligase, EC 6.2.1.3
   Palmitate + ATP + CoA → Palmitoyl-CoA + PPi + AMP + H+  (cytosol)
   Genes: gva:HMPREF0424_0812 or gva:HMPREF0424_0860 or gva:HMPREF0424_0949

16. [Acyl-Carrier-Protein] Acetyltransferase
   CoA + H+ + hexadecanoyl-acp ⇌ Palmitoyl-CoA + ACP  (cytosol)

17. 3-oxoacyl-[acyl-carrier-protein] synthase, EC 2.3.1.179, 2.3.1.180, 2.3.1.41
   Malonyl-acyl-carrierprotein- + Myristoyl-ACP ⇌ 3-oxohexadecanoyl-acp + CO2 + ACP  (cytosol)
   Genes: gva:HMPREF0424_1197

18. (3R)-3-Hydroxypalmitoyl-[acyl-carrier-protein]:NADP+ oxidoreductase, EC 1.1.1.100, 2.3.1.85, 2.3.1.86
   R-3-hydroxypalmitoyl-acyl-carrierprotein- + NADP + 2 H+ ⇌ NADPH + 3-oxohexadecanoyl-acp  (cytosol)
   Genes: gva:HMPREF0424_1197

19. Acetoacetyl-[Acyl-Carrier Protein] Synthase, EC 2.3.1.179, 2.3.1.180, 2.3.1.41
   Acetyl-ACP + Malonyl-acyl-carrierprotein- ⇌ Acetoacetyl-ACP + CO2 + ACP  (cytosol)
   Genes: gva:HMPREF0424_1197

20. (3R)-3-Hydroxybutanoyl-[acyl-carrier protein]:NADP+ oxidoreductase, EC 1.1.1.100, 2.3.1.85, 2.3.1.86
   (R)-3-Hydroxybutanoyl-[acyl-carrier protein] + NADP ⇌ NADPH + Acetoacetyl-ACP  (cytosol)
   Genes: gva:HMPREF0424_1197

21. 3-Oxoacyl-[Acyl-Carrier-Protein] Synthase Homolog, EC 2.3.1.-, 2.3.1.179, 2.3.1.41
   H+ + hexadecanoyl-acp + Malonyl-acyl-carrierprotein- ⇌ 3-Oxostearoyl-[acp] + CO2 + ACP  (cytosol)
   Genes: gva:HMPREF0424_1197

22. Beta-Ketoacyl-Acp Synthetase, EC 2.3.1.179, 2.3.1.180, 2.3.1.41
   Dodecanoyl-ACP + Malonyl-acyl-carrierprotein- ⇌ CO2 + 3-oxotetradecanoyl-acp + ACP  (cytosol)
   Genes: gva:HMPREF0424_1197

23. 3-Oxo-Meristoyl-[Acyl-Carrier Protein] Reductase, EC 1.1.1.100, 2.3.1.85, 2.3.1.86
   HMA + NADP ⇌ 3-oxotetradecanoyl-acp + NADPH  (cytosol)
   Genes: gva:HMPREF0424_1197

24. 3-oxo-dodecanoyl-[acyl-carrier protein] synthase, EC 2.3.1.179, 2.3.1.180, 2.3.1.41
   Decanoyl-ACP + Malonyl-acyl-carrierprotein- ⇌ CO2 + 3-oxododecanoyl-acp + ACP  (cytosol)
   Genes: gva:HMPREF0424_1197

25. 3-Oxo-Dodecanoyl-[Acyl-Carrier Protein] Reductase, EC 1.1.1.100, 2.3.1.85, 2.3.1.86
   D-3-Hydroxydodecanoyl-[acp] + NADP ⇌ 3-oxododecanoyl-acp + NADPH  (cytosol)
   Genes: gva:HMPREF0424_1197

26. FabD, EC 2.3.1.39, 2.3.1.85, 2.3.1.86
   H+ + Malonyl-CoA + ACP ⇌ CoA + Malonyl-acyl-carrierprotein-  (cytosol)
   Genes: gva:HMPREF0424_1197

27. 3-oxo-decanoyl-[acyl-carrier protein] synthase, EC 2.3.1.179, 2.3.1.180, 2.3.1.41
   Octanoyl-ACP + Malonyl-acyl-carrierprotein- ⇌ 3-oxodecanoyl-acp + CO2 + ACP  (cytosol)
   Genes: gva:HMPREF0424_1197

28. (3R)-3-Hydroxydecanoyl-[acyl-carrier-protein]:NADP+ oxidoreductase, EC 1.1.1.100, 2.3.1.85, 2.3.1.86
   (R)-3-Hydroxydecanoyl-[acyl-carrier protein] + NADP ⇌ NADPH + H+ + 3-oxodecanoyl-acp  (cytosol)
   Genes: gva:HMPREF0424_1197

29. 3-oxoacyl-[acyl-carrier-protein] synthase III, beta-ketoacyl-ACP synthase III / 3-ketoacyl-acyl carrier protein synthase III (KAS III), EC 2.3.1.179, 2.3.1.180, 2.3.1.38
   Acetyl-CoA + ACP ⇌ CoA + Acetyl-ACP  (cytosol)
   Genes: gva:HMPREF0424_1197

30. 3-oxo-hexanoyl-[acyl-carrier protein] synthase, EC 2.3.1.179, 2.3.1.180, 2.3.1.41
   Butyryl-ACP + Malonyl-acyl-carrierprotein- ⇌ 3-Oxohexanoyl-[acp] + CO2 + ACP  (cytosol)
   Genes: gva:HMPREF0424_1197

31. 3-Hydroxyhexanoyl-[Acyl-Carrier Protein] Reductase, EC 1.1.1.100, 2.3.1.85, 2.3.1.86
   NADP + D-3-Hydroxyhexanoyl-[acp] ⇌ NADPH + 3-Oxohexanoyl-[acp]  (cytosol)
   Genes: gva:HMPREF0424_1197

32. 3-oxo-octanoyl-[acyl-carrier protein] synthase, EC 2.3.1.179, 2.3.1.180, 2.3.1.41
   H+ + Hexanoyl-ACP + Malonyl-acyl-carrierprotein- ⇌ CO2 + 3-oxooctanoyl-acp + ACP  (cytosol)
   Genes: gva:HMPREF0424_1197

33. (3R)-3-Hydroxyoctanoyl-[acyl-carrier-protein]:NADP+ oxidoreductase, EC 1.1.1.100, 2.3.1.85, 2.3.1.86
   (R)-3-Hydroxyoctanoyl-[acyl-carrier protein] + NADP ⇌ 3-oxooctanoyl-acp + NADPH + H+  (cytosol)
   Genes: gva:HMPREF0424_1197

34. ACCOACr, EC 6.4.1.2
   ATP + Acetyl-CoA + H2CO3 → Malonyl-CoA + ADP + Phosphate + H+  (cytosol)
   Genes: gva:HMPREF0424_1199

Genes: sgy:Sgly_3035, gva:HMPREF0424_1197, gva:HMPREF0424_0812, gva:HMPREF0424_0860, gva:HMPREF0424_0949, gva:HMPREF0424_1199

Subsystem: Fatty acid biosynthesis